Lactobacillus parabuchneri strain IPLA 11122 (Tjmoutinho/Lactobacillus): Arginine and proline metabolism
Organism: Lentilactobacillus parabuchneri
22 reactions and 16 genes.
The model file names no subsystems; reactions are grouped by the subsystem or pathway that their identifiers have in BiGG, VMH, KEGG or MetaCyc, so a group may be only a fragment of its pathway.

1. Creatinine iminohydrolase (rxn02090_c), EC 3.5.4.1, 3.5.4.21
   H2O + H+ + Creatinine <-> NH3 + N-Methylhydantoin  (cytosol)
   Genes: 152331_._14_._peg_._1035

2. 1-Pyrroline-4-hydroxy-2-carboxylate aminohydrolase (decyclizing) (rxn01635_c), EC 3.5.4.22
   NH3 + 2,5-Dioxopentanoate -> H2O + H+ + 1-Pyrroline-4-hydroxy-2-carboxylate  (cytosol)
   Genes: 152331_._14_._peg_._1033

3. gamma-glutamyl-gamma aminobutyric acid dehydrogenase (rxn05127_c), EC 1.2.1.-
   H2O + NADP + gamma-glutamyl-gamma-butyraldehyde -> NADPH + 2 H+ + gamma-Glutamyl-GABA  (cytosol)
   Genes: 152331_._14_._peg_._400

4. L-Arginine iminohydrolase (rxn00395_c), EC 3.5.3.6
   H2O + L-Arginine -> NH3 + Citrulline  (cytosol)
   Genes: 152331_._14_._peg_._1777 or 152331_._14_._peg_._1777

5. N2-Acetyl-L-ornithine:2-oxoglutarate aminotransferase (rxn01637_c), EC 2.6.1.11
   2-Oxoglutarate + N-Acetylornithine <-> L-Glutamate + 2-Acetamido-5-oxopentanoate  (cytosol)
   Genes: 152331_._14_._peg_._1415

6. ATP:L-glutamate 5-phosphotransferase (rxn00179_c), EC 2.7.2.11
   ATP + L-Glutamate <-> ADP + L-Glutamyl 5-phosphate  (cytosol)
   Genes: 152331_._14_._peg_._421

7. L-glutamate-5-semialdehyde:NADP+ 5-oxidoreductase (phosphorylating) (rxn02373_c), EC 1.2.1.41
   NADPH + H+ + L-Glutamyl 5-phosphate -> NADP + Phosphate + L-Glutamate5-semialdehyde  (cytosol)
   Genes: 152331_._14_._peg_._422

8. L-glutamate 5-semialdehyde dehydratase (spontaneous) (rxn02374_c)
   L-Glutamate5-semialdehyde -> H2O + H+ + 1-Pyrroline-5-carboxylate  (cytosol)

9. L-Proline:NADP+ 5-oxidoreductase (rxn00931_c), EC 1.5.1.2
   NADP + L-Proline <-> NADPH + 2 H+ + 1-Pyrroline-5-carboxylate  (cytosol)
   Genes: 152331_._14_._peg_._264

10. L-Proline:NAD+ 5-oxidoreductase (rxn00929_c), EC 1.5.1.2
   NAD + L-Proline <-> NADH + 2 H+ + 1-Pyrroline-5-carboxylate  (cytosol)
   Genes: 152331_._14_._peg_._264

11. Acetyl-CoA:L-glutamate N-acetyltransferase (rxn00192_c), EC 2.3.1.1
   Acetyl-CoA + L-Glutamate -> CoA + H+ + N-Acetyl-L-glutamate  (cytosol)
   Genes: 152331_._14_._peg_._1413

12. N2-Acetyl-L-ornithine:L-glutamate N-acetyltransferase (rxn01636_c), EC 2.3.1.35
   L-Glutamate + N-Acetylornithine <-> Ornithine + N-Acetyl-L-glutamate  (cytosol)
   Genes: 152331_._14_._peg_._1413

13. L-ornithine carboxy-lyase (putrescine-forming) (rxn00470_c), EC 4.1.1.17
   Ornithine + H+ -> CO2 + Putrescine  (cytosol)
   Genes: 152331_._14_._peg_._406

14. Carbamoyl-phosphate:L-ornithine carbamoyltransferase (rxn01019_c), EC 2.1.3.3
   Ornithine + Carbamoylphosphate -> Phosphate + H+ + Citrulline  (cytosol)
   Genes: 152331_._14_._peg_._1776

15. ATP:N-acetyl-L-glutamate 5-phosphotransferase (rxn01917_c), EC 2.7.2.8
   ATP + N-Acetyl-L-glutamate <-> ADP + n-acetylglutamyl-phosphate  (cytosol)
   Genes: 152331_._14_._peg_._1414 or 152331_._14_._peg_._1414

16. N-acetyl-L-glutamate-5-semialdehyde:NADP+ 5-oxidoreductase (phosphrylating) (rxn02465_c), EC 1.2.1.38
   NADPH + H+ + n-acetylglutamyl-phosphate -> NADP + Phosphate + 2-Acetamido-5-oxopentanoate  (cytosol)
   Genes: 152331_._14_._peg_._1412

17. 4-Guanidinobutanamide amidohydrolase (rxn02275_c), EC 3.5.1.4
   H2O + 4-Guanidinobutanamide -> NH3 + 4-Guanidinobutanoate  (cytosol)
   Genes: 152331_._14_._peg_._661

18. 4-Guanidinobutanoate amidinohydrolase (rxn01462_c), EC 3.5.3.7
   H2O + 4-Guanidinobutanoate <-> Urea + GABA  (cytosol)
   Genes: 152331_._14_._peg_._454

19. 4-aminobutanal:NAD+ 1-oxidoreductase (rxn01851_c), EC 1.2.1.-, 1.2.1.19, 1.2.1.3
   H2O + NAD + 4-Aminobutanal -> NADH + 2 H+ + GABA  (cytosol)
   Genes: 152331_._14_._peg_._400

20. rxn05126 (rxn05126_c), EC 1.2.1.-
   H2O + NAD + gamma-glutamyl-gamma-butyraldehyde -> NADH + 2 H+ + gamma-Glutamyl-GABA  (cytosol)
   Genes: 152331_._14_._peg_._400

21. N2-succinyl-L-arginine iminohydrolase (decarboxylating) (rxn02927_c), EC 2.6.1.69, 3.5.3.23
   2 H2O + 2 H+ + N2-Succinyl-L-arginine -> CO2 + 2 NH3 + N2-Succinyl-L-ornithine  (cytosol)
   Genes: 152331_._14_._peg_._1777

22. Agmatine iminohydrolase (rxn01029_c), EC 3.5.3.12
   H2O + Agmatine -> NH3 + N-Carbamoylputrescine  (cytosol)
   Genes: 152331_._14_._peg_._879